One subsystem of allOutput (diCenzo-GC/S_meliloti_pSymA_swapping), a genome-scale metabolic model of an organism or community that the file does not name: 20 reactions and 33 genes.
The model file names no subsystems; reactions are grouped by the subsystem or pathway that their identifiers have in BiGG, VMH, KEGG or MetaCyc, so a group may be only a fragment of its pathway.

reaction | equation | compartment | EC | gene rule | PMID
ATP:D-ribose 5-phosphotransferase | ATP + D-Ribose <=> ADP + ribose-5-phosphate | cytosol | 2.7.1.15 | smc01103 or (smc01103) | -
ATP:D-ribose-5-phosphate pyrophosphotransferase | ATP + ribose-5-phosphate <=> AMP + PRPP | cytosol | 2.7.6.1 | smc02686 or (smc02686) | -
D-Ribose-5-phosphate ketol-isomerase | ribose-5-phosphate <=> D-Ribulose5-phosphate | cytosol | 5.3.1.6 | ((smc01613 or Annotation_Ak83.CDS.9288) or smc00152) or (((smc01613) or smc00152)) | -
D-Ribulose-5-phosphate 3-epimerase | D-Ribulose5-phosphate <=> D-Xylulose5-phosphate | cytosol | 5.1.3.1 | (smc00511 or Annotation_Ak83.CDS.9458) or ((smc00511)) | -
D-Xylulose 5-phosphate D-glyceraldehyde-3-phosphate-lyase | H+ + Phosphate + D-Xylulose5-phosphate => H2O + Acetylphosphate + Glyceraldehyde3-phosphate | cytosol | 4.1.2.22, 4.1.2.9 | (smc04146) or ((smc04146)) | -
2-Deoxy-D-ribose-5-phosphate acetaldehyde-lyase | deoxyribose-5-phosphate <=> Acetaldehyde + Glyceraldehyde3-phosphate | cytosol | 4.1.2.4 | (smc02333 or Annotation_Ak83.CDS.10380) or ((smc02333)) | -
Sedoheptulose-7-phosphate:D-glyceraldehyde-3-phosphate | Glyceraldehyde3-phosphate + Sedoheptulose7-phosphate <=> ribose-5-phosphate + D-Xylulose5-phosphate | cytosol | 2.2.1.1 | ((smc03978 or Annotation_Ak83.CDS.9453 or smc02342) or smc00269 or smc00270) or (((smc03978 or smc02342) or smc00269 or smc00270)) | -
D-Ribose 1,5-phosphomutase | Ribose 1-phosphate <=> ribose-5-phosphate | cytosol | 5.4.2.2, 5.4.2.7 | smc04119 or (smc04119) | -
Sedoheptulose-7-phosphate:D-glyceraldehyde-3-phosphate | Glyceraldehyde3-phosphate + Sedoheptulose7-phosphate <=> D-fructose-6-phosphate + D-Erythrose4-phosphate | cytosol | 2.2.1.2 | smc02495 or (smc02495) | -
2-dehydro-3-deoxy-D-gluconate-6-phosphate | 2-Keto-3-deoxy-6-phosphogluconate <=> Pyruvate + Glyceraldehyde3-phosphate | cytosol | 4.1.2.-, 4.1.2.14 | (smc02043 or smc03153) or ((smc02043 or smc03153)) | -
D-Glucono-1,5-lactone lactonohydrolase | H2O + Gluconolactone => H+ + GLCN | cytosol | 3.1.1.17 | (Annotation_Ak83.CDS.7965 or Annotation_Ak83.CDS.9212) or ((Annotation_Ak83.CDS.8045)) | -
D-gluconate hydro-lyase | GLCN => H2O + 2-keto-3-deoxygluconate | cytosol | 4.2.1.140, 4.2.1.39 | Annotation_Ak83.CDS.8042 or Annotation_Ak83.CDS.10724 | -
ATP:2-dehydro-3-deoxy-D-gluconate 6-phosphotransferase | ATP + 2-keto-3-deoxygluconate <=> ADP + 2-Keto-3-deoxy-6-phosphogluconate | cytosol | 2.7.1.178, 2.7.1.45 | smc01531 or (smc01531) | -
ATP:D-Gluconate 6-phosphotransferase | ATP + GLCN <=> ADP + 6-Phospho-D-gluconate | cytosol | 2.7.1.12 | Annotation_Ak83.CDS.10481 or Annotation_Ak83.CDS.10256 | -
6-Phospho-D-gluconate:NADP+ 2-oxidoreductase (decarboxylating) | NADP + 6-Phospho-D-gluconate => NADPH + CO2 + D-Ribulose5-phosphate | cytosol | 1.1.1.351, 1.1.1.44 | smc04262 or (smc04262) | -
6-Phospho-D-gluconate hydro-lyase | 6-Phospho-D-gluconate => H2O + 2-Keto-3-deoxy-6-phosphogluconate | cytosol | 4.2.1.12 | (smc03068 or Annotation_Ak83.CDS.7941) or ((smc03068)) | -
beta-D-Glucose-6-phosphate:NADP+ 1-oxoreductase | NADP + beta-D-Glucose 6-phosphate <=> NADPH + H+ + 6-phospho-D-glucono-1-5-lactone | cytosol | 1.1.1.49 | smc03070 or (smc03070) | -
6-Phospho-D-glucono-1,5-lactone lactonohydrolase | H2O + 6-phospho-D-glucono-1-5-lactone => H+ + 6-Phospho-D-gluconate | cytosol | 3.1.1.31 | smc03069 or (smc03069) | -
2-Deoxy-D-ribose 1-phosphate 1,5-phosphomutase | deoxyribose-1-phosphate <=> deoxyribose-5-phosphate | cytosol | 5.4.2.7 | smc04119 or (smc04119) | -
Deoxyribokinase | ADP + deoxyribose-5-phosphate <=> ATP + Thyminose | cytosol | 2.7.1.15 | smc04124 or (smc04124) | -

Subsystem: Pentose phosphate pathway